One subsystem of AGORA2 Erysipelatoclostridium nov ERR2221240, a genome-scale metabolic model of Erysipelatoclostridium nov ERR2221240, version 2.01: 15 reactions and 9 genes.

1. L-aspartate oxidase, EC 1.4.3.16
   L-aspartate + H2O + O2 → Hydrogen peroxide + Ammonium + Oxaloacetate  (cytosol)
   Genes: ERR2221240.contigs.RAST.CDS.488

2. L-aspartate oxidase, EC 1.4.3.16
   L-aspartate + Fumarate → H+ + Iminoaspartate + Succinate  (cytosol)

3. quinolinate synthase, EC 4.1.99.-
   Dihydroxyacetone phosphate + Iminoaspartate → 2 H2O + phosphate + quinolinate(2-)  (cytosol)
   Genes: ERR2221240.contigs.RAST.CDS.489

4. Nicotinate-Nucleotide Diphosphorylase (Carboxylating), EC 2.4.2.19
   2 H+ + 5-Phospho-alpha-D-ribose 1-diphosphate + quinolinate(2-) → CO2 + Nicotinate D-ribonucleotide + Diphosphate  (cytosol)
   Genes: ERR2221240.contigs.RAST.CDS.487

5. Nicotinate-Nucleotide Adenylyltransferase, EC 2.7.7.1, 2.7.7.18
   ATP + H+ + Nicotinate D-ribonucleotide → Deamino-NAD+ + Diphosphate  (cytosol)
   Genes: ERR2221240.contigs.RAST.CDS.1257

6. NAD synthase (nh3), EC 6.3.1.5, 6.3.5.1
   ATP + Deamino-NAD+ + Ammonium → AMP + H+ + NAD+ + Diphosphate  (cytosol)
   Genes: ERR2221240.contigs.RAST.CDS.1914

7. NAD Synthase (Glutamine-Hydrolysing), EC 6.3.5.1
   ATP + Deamino-NAD+ + L-glutamine + H2O → AMP + L-glutamate + H+ + NAD+ + Diphosphate  (cytosol)
   Genes: ERR2221240.contigs.RAST.CDS.1914

8. Nicotinate-nucleotide dimethylbenzimidazole phosphoribosyltransferase, EC 2.4.2.21
   5,6-Dimethylbenzimidazole + Nicotinate D-ribonucleotide → N1-(5-Phospho-alpha-D-ribosyl)-5,6-dimethylbenzimidazole + H+ + Nicotinate  (cytosol)

9. NAPRTase, EC 2.4.2.11
   H+ + Nicotinate + 5-Phospho-alpha-D-ribose 1-diphosphate → Nicotinate D-ribonucleotide + Diphosphate  (cytosol)
   Genes: ERR2221240.contigs.RAST.CDS.252

10. nucleotide phosphatase, EC 2.4.2.1
   H+ + Nicotinate + alpha-D-Ribose 1-phosphate ⇌ Nicotinate D-ribonucleoside + phosphate  (cytosol)
   Genes: ERR2221240.contigs.RAST.CDS.2368

11. L-aspartate oxidase, EC 1.4.3.16
   L-aspartate + O2 → Hydrogen peroxide + H+ + Iminoaspartate  (cytosol)
   Genes: ERR2221240.contigs.RAST.CDS.488

12. NAD Kinase, EC 2.7.1.23
   ATP + NAD+ → ADP + H+ + NADP+  (cytosol)
   Genes: ERR2221240.contigs.RAST.CDS.675

13. NAD kinase (dTTP), EC 2.7.1.23
   dTTP + NAD+ → dTDP + H+ + NADP+  (cytosol)
   Genes: ERR2221240.contigs.RAST.CDS.675

14. Purine-Nucleoside Phosphorylase, EC 2.4.2.-, 2.4.2.1
   phosphate + N-Ribosylnicotinamide ⇌ H+ + Nicotinamide + alpha-D-Ribose 1-phosphate  (cytosol)
   Genes: ERR2221240.contigs.RAST.CDS.2368

15. nicotinamidase, EC 3.5.1.19
   H2O + Nicotinamide → Nicotinate + Ammonium  (cytosol)
   Genes: ERR2221240.contigs.RAST.CDS.2187

Genes: ERR2221240.contigs.RAST.CDS.488, ERR2221240.contigs.RAST.CDS.675, ERR2221240.contigs.RAST.CDS.1914, ERR2221240.contigs.RAST.CDS.252, ERR2221240.contigs.RAST.CDS.2187, ERR2221240.contigs.RAST.CDS.1257, ERR2221240.contigs.RAST.CDS.487, ERR2221240.contigs.RAST.CDS.2368, ERR2221240.contigs.RAST.CDS.489

Subsystem: NAD metabolism